Exchange and demand reactions in Firmicutes bacterium CAG:170 (metagenomic species pangenome msp_0361)
Subsystem of Gut microbiome atlas model msp_0361, a genome-scale metabolic model of Firmicutes bacterium CAG:170 (metagenomic species pangenome msp_0361). It holds 146 reactions.

Boundary reactions, boundary, both ways: Cl-; Cu2+; Mg; Ca2+; H2O; H2; Fe2+; fe3; L-Alanine; L-Arginine; L-Asparagine; L-Aspartate; L-Cysteine; L-Glutamate; L-Glutamine; L-Histidine; L-Isoleucine; L-Leucine; L-Lysine; L-Methionine; L-Phenylalanine; L-Threonine; L-Tryptophan; L-Tyrosine; L-Valine; Glycine; L-Proline; Mn2+; Co2+; Nitrate; Folate; H+; Zn2+; L-Serine.
Boundary reactions, boundary, enters the system: Sulfate; Phosphate; D-Glucose; Adenosine; AMP; Deoxyadenosine; Deoxycytidine; D-Ribose; Heme; HYXN; Inosine; LACT; L-Arabinose; Maltose; Niacin; Pyridoxal; Riboflavin; Sucrose; Thymidine; Thyminose; Uracil; Uridine; D-Arabinose; PAN; D-Fructose; D-Mannose; L-Rhamnose; beta D-Galactose; Starch; Melibiose; N2.
Boundary reactions, boundary, closed by default: NH3; Nitrite; O2; Allantoin; Amylotriose; BIOT; Cytidine; Cytosine; D-Alanine; Deoxyguanosine; Deoxyinosine; Deoxyuridine; D-Serine; GLUM; Glycerol; GSH; Guanine; Homocysteine; L-Inositol; Ornithine; PPi; XAN; (R)-3-Hydroxybutanoate; 5'-Deoxyadenosine; BET; Calomide; Citrate; Cys-Gly; Glycolaldehyde; Maltohexaose; Methanol; N-Acetyl-D-glucosamine; PM; Putrescine; Sorbitol; Spermidine; Taurine; Thiamin; TRHL; Oxidized glutathione; Adenine; Nicotinamide; 4-Hydroxybenzoate; D-Glutamate; N-Acetyl-D-mannosamine; Siroheme; Selenate; Menaquinone 7; 2-Demethylmenaquinone 8; Menaquinone 8; Ubiquinone-8; ABEE; Neu5Ac; Nicotinamide ribonucleotide; 1,2-Diacyl-sn-glycerol dioctadecanoyl; L-Fucose; Arabinan; Amylose; Melitose; H2O2; NO; Sulfite.
Boundary reactions, boundary, leaves the system: Biomass; Butyrate; D-Lactate; Ethanol; Formate; L-Lactate; Propionate; CO2; Acetate; Succinate; (S,S)-2,3-Butanediol; BDOH; H2S; Acetaldehyde; Choline; Acetoacetate; Formaldehyde; Fumarate; Isovaleric acid.